Membrane Lipid Metabolism in an organism or community that the file does not name
Subsystem of mutant_bioA (IdunBurgos/SteadierCom-Case-Studies), a genome-scale metabolic model of an organism or community that the file does not name. It holds 43 reactions and 17 genes.
The model file names no subsystems; reactions are grouped by the subsystem or pathway that their identifiers have in BiGG, VMH, KEGG or MetaCyc, so a group may be only a fragment of its pathway.

reaction | equation | compartment | EC | gene rule | PMID
Acyl-CoA dehydrogenase (octadecanoyl-CoA) | Flavin adenine dinucleotide oxidized + Stearoyl-CoA (n-C18:0CoA) ⇌ Flavin adenine dinucleotide reduced + Trans-Octadec-2-enoyl-CoA | cytosol | - | fadE | -
3-hydroxyacyl-CoA dehydratase (3-hydroxyoctadecanoyl-CoA) | (S)-3-Hydroxyoctadecanoyl-CoA ⇌ H2O + Trans-Octadec-2-enoyl-CoA | cytosol | 4.2.1.134, 4.2.1.17 | fadJ or fadB | -
3-cis-2-trans-enoyl-CoA isomerase | Octadecenoyl-CoA (n-C18:1CoA) ⇌ Trans-Octadec-2-enoyl-CoA | cytosol | 5.3.3.8 | fadB | -
Acyl-CoA dehydrogenase (dodecanoyl-CoA) | Dodecanoyl-CoA (n-C12:0CoA) + Flavin adenine dinucleotide oxidized ⇌ Trans-Dodec-2-enoyl-CoA + Flavin adenine dinucleotide reduced | cytosol | 1.3.99.3, 1.3.99.-, 1.3.3.6, 1.3.8.8, 1.3.8.7 | fadE | -
3-hydroxyacyl-CoA dehydratase (3-hydroxydodecanoyl-CoA) | (S)-3-Hydroxydodecanoyl-CoA ⇌ Trans-Dodec-2-enoyl-CoA + H2O | cytosol | 4.2.1.17, 4.2.1.74 | fadJ or fadB | -
Acyl-CoA dehydrogenase (octanoyl-CoA) | Flavin adenine dinucleotide oxidized + Octanoyl-CoA (n-C8:0CoA) ⇌ Flavin adenine dinucleotide reduced + Trans-Oct-2-enoyl-CoA | cytosol | 1.3.99.3, 1.3.99.-, 1.3.3.6, 1.3.8.8, 1.3.8.7 | fadE | -
3-hydroxyacyl-CoA dehydratase (3-hydroxyoctanoyl-CoA) | (S)-3-Hydroxyoctanoyl-CoA ⇌ H2O + Trans-Oct-2-enoyl-CoA | cytosol | 4.2.1.17, 4.2.1.74 | fadJ or fadB | -
Acyl-CoA dehydrogenase (hexanoyl-CoA) | Flavin adenine dinucleotide oxidized + Hexanoyl-CoA (n-C6:0CoA) ⇌ Flavin adenine dinucleotide reduced + Trans-Hex-2-enoyl-CoA | cytosol | 1.3.99.3 | fadE | -
3-hydroxyacyl-CoA dehydratase (3-hydroxyhexanoyl-CoA) | (S)-3-Hydroxyhexanoyl-CoA ⇌ H2O + Trans-Hex-2-enoyl-CoA | cytosol | 4.2.1.17, 4.2.1.74 | fadJ or fadB | -
Acyl-CoA dehydrogenase (decanoyl-CoA) | Decanoyl-CoA (n-C10:0CoA) + Flavin adenine dinucleotide oxidized ⇌ Trans-Dec-2-enoyl-CoA + Flavin adenine dinucleotide reduced | cytosol | 1.3.99.3 | fadE | -
3-hydroxyacyl-CoA dehydratase (3-hydroxydecanoyl-CoA) | (S)-3-Hydroxydecanoyl-CoA ⇌ Trans-Dec-2-enoyl-CoA + H2O | cytosol | 4.2.1.17, 4.2.1.74 | fadJ or fadB | -
Acyl-CoA dehydrogenase (tetradecanoyl-CoA) | Flavin adenine dinucleotide oxidized + Tetradecanoyl-CoA (n-C14:0CoA) ⇌ Flavin adenine dinucleotide reduced + Trans-Tetradec-2-enoyl-CoA | cytosol | 1.3.99.3, 1.3.8.9, 1.3.99.-, 1.3.3.6, 1.3.8.8, 1.3.8.7 | fadE | -
3-hydroxyacyl-CoA dehydratase (3-hydroxytetradecanoyl-CoA) | (S)-3-Hydroxytetradecanoyl-CoA ⇌ H2O + Trans-Tetradec-2-enoyl-CoA | cytosol | 4.2.1.17, 4.2.1.74 | fadJ or fadB | -
3-cis-2-trans-enoyl-CoA isomerase | Tetradecenoyl-CoA (n-C14:1CoA) ⇌ Trans-Tetradec-2-enoyl-CoA | cytosol | 5.3.3.8 | fadB | -
3-hydroxyacyl-CoA dehydrogenase (3-oxooctadecanoyl-CoA), peroxisomal | 3-Oxooctadecanoyl-CoA + H+ + Nicotinamide adenine dinucleotide - reduced ⇌ (S)-3-Hydroxyoctadecanoyl-CoA + Nicotinamide adenine dinucleotide | cytosol | 1.1.1.35 | fadB or fadJ | -
Acetyl-CoA acyltransferase (hexadecanoyl-CoA), (r) | 3-Oxooctadecanoyl-CoA + Coenzyme A ⇌ Acetyl-CoA + Palmitoyl-CoA (n-C16:0CoA) | cytosol | - | fadI or fadA | -
Acetyl-CoA carboxylase | Acetyl-CoA + ATP + Bicarbonate → ADP + H+ + Malonyl CoA + Phosphate | cytosol | 6.4.1.2 | accD and accB and accC and accA | -
Malonyl-CoA-ACP transacylase | Acyl carrier protein + Malonyl CoA ⇌ Coenzyme A + Malonyl-[acyl-carrier protein] | cytosol | 2.3.1.85, 2.3.1.86, 2.3.1.0, 2.3.1.39, 2.3.1.- | acpP and fabD | -
Beta-ketoacyl-ACP synthase | Acetyl-ACP + H+ + Malonyl-[acyl-carrier protein] → Acyl carrier protein + Acetoacetyl-ACP + CO2 | cytosol | 2.3.1.180, 2.3.1.85, 2.3.1.86, 2.3.1.179, 2.3.1.-, 2.3.1.41 | fabB or fabF | -
Acetyl-CoA ACP transacylase | Acyl carrier protein + Acetyl-CoA ⇌ Acetyl-ACP + Coenzyme A | cytosol | 2.3.1.180, 2.3.1.85, 2.3.1.86, 2.3.1.179, 2.3.1.-, 2.3.1.38, 2.3.1.41 | acpP and fabH | -
Malonyl-ACP decarboxylase | H+ + Malonyl-[acyl-carrier protein] → Acetyl-ACP + CO2 | cytosol | 4.1.1.87 | fabB | -
Beta-ketoacyl-ACP synthase (2) | Acetyl-CoA + H+ + Malonyl-[acyl-carrier protein] → Acetoacetyl-ACP + CO2 + Coenzyme A | cytosol | 2.3.1.180 | fabH | -
Acetyl-CoA C-acyltransferase (tetradecanoyl-CoA) (r) | Acetyl-CoA + Tetradecanoyl-CoA (n-C14:0CoA) ⇌ 3-Oxohexadecanoyl-CoA + Coenzyme A | cytosol | 2.3.1.9, 2.3.1.16, 2.3.1.155 | fadI or fadA | -
3-hydroxyacyl-CoA dehydrogenase (3-oxohexadecanoyl-CoA) | 3-Oxohexadecanoyl-CoA + H+ + Nicotinamide adenine dinucleotide - reduced ⇌ (S)-3-Hydroxyhexadecanoyl-CoA + Nicotinamide adenine dinucleotide | cytosol | 1.1.1.35, 1.1.1.211 | fadJ or fadB | -
3-hydroxyacyl-CoA dehydratase (3-hydroxyhexadecanoyl-CoA) | (S)-3-Hydroxyhexadecanoyl-CoA ⇌ H2O + Trans-Hexadec-2-enoyl-CoA | cytosol | 4.2.1.17, 4.2.1.74 | fadJ or fadB | -
Acyl-CoA dehydrogenase (hexadecanoyl-CoA) | Flavin adenine dinucleotide oxidized + Palmitoyl-CoA (n-C16:0CoA) ⇌ Flavin adenine dinucleotide reduced + Trans-Hexadec-2-enoyl-CoA | cytosol | 1.3.99.3, 1.3.8.9, 1.3.99.-, 1.3.3.6, 1.3.8.8, 1.3.8.7 | fadE | -
3-cis-2-trans-enoyl-CoA isomerase | Hexadecenoyl-CoA (n-C16:1CoA) ⇌ Trans-Hexadec-2-enoyl-CoA | cytosol | 5.3.3.8 | fadB | -
Acetyl-CoA C-acyltransferase (butanoyl-CoA) (r) | Acetyl-CoA + Butanoyl-CoA ⇌ 3-Oxohexanoyl-CoA + Coenzyme A | cytosol | 2.3.1.9, 2.3.1.16 | fadI or fadA | -
3-hydroxyacyl-CoA dehydrogenase (3-oxohexanoyl-CoA) | 3-Oxohexanoyl-CoA + H+ + Nicotinamide adenine dinucleotide - reduced ⇌ (S)-3-Hydroxyhexanoyl-CoA + Nicotinamide adenine dinucleotide | cytosol | 1.1.1.35, 1.1.1.211 | fadB or fadJ | -
Acetyl-CoA C-acyltransferase (hexanoyl-CoA) (r) | Acetyl-CoA + Hexanoyl-CoA (n-C6:0CoA) ⇌ 3-Oxooctanoyl-CoA + Coenzyme A | cytosol | 2.3.1.9 | fadI or fadA | -
3-hydroxyacyl-CoA dehydrogenase (3-oxooctanoyl-CoA) | 3-Oxooctanoyl-CoA + H+ + Nicotinamide adenine dinucleotide - reduced ⇌ (S)-3-Hydroxyoctanoyl-CoA + Nicotinamide adenine dinucleotide | cytosol | 1.1.1.35, 1.1.1.211 | fadB or fadJ | -
Acetyl-CoA C-acyltransferase (octanoyl-CoA) (r) | Acetyl-CoA + Octanoyl-CoA (n-C8:0CoA) ⇌ 3-Oxodecanoyl-CoA + Coenzyme A | cytosol | 2.3.1.9, 2.3.1.16 | fadI or fadA | -
3-hydroxyacyl-CoA dehydrogenase (3-oxodecanoyl-CoA) | 3-Oxodecanoyl-CoA + H+ + Nicotinamide adenine dinucleotide - reduced ⇌ (S)-3-Hydroxydecanoyl-CoA + Nicotinamide adenine dinucleotide | cytosol | 1.1.1.35, 1.1.1.211 | fadB or fadJ | -
Acetyl-CoA C-acyltransferase (decanoyl-CoA) (r) | Acetyl-CoA + Decanoyl-CoA (n-C10:0CoA) ⇌ 3-Oxododecanoyl-CoA + Coenzyme A | cytosol | 2.3.1.9 | fadA or fadI | -
3-hydroxyacyl-CoA dehydrogenase (3-oxododecanoyl-CoA) | 3-Oxododecanoyl-CoA + H+ + Nicotinamide adenine dinucleotide - reduced ⇌ (S)-3-Hydroxydodecanoyl-CoA + Nicotinamide adenine dinucleotide | cytosol | 1.1.1.35, 1.1.1.211 | fadB or fadJ | -
Acetyl-CoA C-acyltransferase (dodecanoyl-CoA) (r) | Acetyl-CoA + Dodecanoyl-CoA (n-C12:0CoA) ⇌ 3-Oxotetradecanoyl-CoA + Coenzyme A | cytosol | 2.3.1.9, 2.3.1.16 | fadI or fadA | -
3-hydroxyacyl-CoA dehydrogenase (3-oxotetradecanoyl-CoA) | 3-Oxotetradecanoyl-CoA + H+ + Nicotinamide adenine dinucleotide - reduced ⇌ (S)-3-Hydroxytetradecanoyl-CoA + Nicotinamide adenine dinucleotide | cytosol | 1.1.1.35, 1.1.1.211 | fadB or fadJ | -
Acetyl-CoA C-acetyltransferase | 2 Acetyl-CoA ⇌ Acetoacetyl-CoA + Coenzyme A | cytosol | 2.3.1.9 | atoB or fadI or fadA | -
3-hydroxyacyl-CoA dehydrogenase (acetoacetyl-CoA) | Acetoacetyl-CoA + H+ + Nicotinamide adenine dinucleotide - reduced ⇌ (S)-3-Hydroxybutanoyl-CoA + Nicotinamide adenine dinucleotide | cytosol | 1.1.1.35 | fadB or fadJ | -
3-hydroxyacyl-CoA dehydratase (3-hydroxybutanoyl-CoA) | (S)-3-Hydroxybutanoyl-CoA ⇌ Crotonoyl-CoA + H2O | cytosol | 4.2.1.150, 4.2.1.17, 4.2.1.55 | fadJ or fadB | -
Acyl-CoA dehydrogenase (butanoyl-CoA) | Crotonoyl-CoA + Flavin adenine dinucleotide reduced → Butanoyl-CoA + Flavin adenine dinucleotide oxidized | cytosol | - | ydiO | -
Acyl-CoA dehydrogenase (butanoyl-CoA) | Butanoyl-CoA + Flavin adenine dinucleotide oxidized → Crotonoyl-CoA + Flavin adenine dinucleotide reduced | cytosol | 1.3.99.3, 1.3.8.1, 1.3.99.-, 1.3.3.6, 1.3.8.7 | fadE | -
Acetyl-CoA:oxalate CoA-transferase | Acetyl-CoA + Oxalate ⇌ Acetate + Oxalyl-CoA | cytosol | - | yfdE | -

Genes: fadJ, fadB, accD, accB, accC, accA, fabB, fabF, acpP, fabD, fabH, fadI, fadA, atoB, fadE, ydiO, yfdE